Retinol metabolism in Lacticaseibacillus casei LOCK919
Subsystem of Lactobacillus casei LOCK919 (Tjmoutinho/Lactobacillus), a genome-scale metabolic model of Lacticaseibacillus casei LOCK919. It holds 4 reactions and 3 genes.
The model file names no subsystems; reactions are grouped by the subsystem or pathway that their identifiers have in BiGG, VMH, KEGG or MetaCyc, so a group may be only a fragment of its pathway.

1. Palmitoyl-CoA:retinol O-acyltransferase (rxn01701_c), EC 2.3.1.76
   Palmitoyl-CoA + Retinol <-> CoA + Retinol palmitate  (cytosol)
   Genes: 1318635_._3_._peg_._1109

2. Acyl-CoA:retinol O-acyltransferase (rxn06160_c), EC 2.3.1.76
   Retinol + Acyl-CoA <-> CoA + H+ + Retinyl ester  (cytosol)
   Genes: 1318635_._3_._peg_._1109

3. Retinol:NAD+ oxidoreductase (rxn01530_c), EC 1.1.1.1, 1.1.1.105
   NAD + Retinol <-> NADH + H+ + Retinal  (cytosol)
   Genes: 1318635_._3_._peg_._2342 or 1318635_._3_._peg_._873

4. Palmitoyl-CoA:retinol O-acyltransferase (rxn11892_c), EC 2.3.1.76
   Palmitoyl-CoA + 11-cis-Retinol <-> CoA + 11-cis-Retinyl palmitate  (cytosol)
   Genes: 1318635_._3_._peg_._1109